Anaplerotic Reactions in an organism or community that the file does not name
Subsystem of target_model_Cluster07_nrps (kaist-sbml/gem), a genome-scale metabolic model of an organism or community that the file does not name. It holds 7 reactions and 9 genes.

- Isocitrate → Succinate + Glyoxylate in the cytoplasm. Isocitrate lyase (EC 4.1.3.1), encoded by XNR_RS15675.
- Glyoxylate + H2O + Acetyl-CoA → CoA + H+ + L-Malate in the cytoplasm. malate synthase (EC 2.3.3.9), encoded by XNR_RS02815 or XNR_RS15680 or XNR_RS00700.
- NAD+ + L-Malate → NADH + Pyruvate + CO2 in the cytoplasm. malic enzyme (NAD) (EC 1.1.1.38, 1.1.1.39), encoded by XNR_RS09145 or XNR_RS07635.
- NADP+ + L-Malate → Pyruvate + NADPH + CO2 in the cytoplasm. malic enzyme (NADP) (EC 1.1.1.40), encoded by XNR_RS09145 or XNR_RS07635.
- H2O + Diphosphate → 2 Phosphate + H+ in the cytoplasm. inorganic diphosphatase (EC 3.6.1.1), encoded by XNR_RS16990.
- GTP + Oxaloacetate → Phosphoenolpyruvate + CO2 + GDP in the cytoplasm. phosphoenolpyruvate carboxykinase (GTP), encoded by XNR_RS20105.
- Phosphoenolpyruvate + H2O + CO2 → H+ + Oxaloacetate + Phosphate in the cytoplasm. phosphoenolpyruvate carboxylase (EC 4.1.1.31), encoded by XNR_RS10265.